Carbon fixation pathways in prokaryotes in Chlamydia trachomatis serovar D (strain D-EC)
Subsystem of Path2Models BMID000000142202, a genome-scale metabolic model of Chlamydia trachomatis serovar D (strain D-EC). It holds 15 reactions and 22 genes.
The model assigns no subsystems; reactions are grouped by the KEGG pathway of their KEGG reaction, so a group may be only a fragment of its pathway. Arrows are two-way because the pipeline did not curate directions.

1. Succinate:CoA ligase (ADP-forming) (MNXR4958_i), EC 6.2.1.4, 6.2.1.5
   ADP + phosphate + succinyl-CoA(5-) <=> CoA + succinate(2-) + ATP  (intracellular)
   Genes: CTDEC_0821 or CTDEC_0822
   KEGG R00405

2. Succinate:(acceptor) oxidoreductase (MNXR55430_i), EC 1.3.5.1, 1.3.99.1
   H(+) + succinate(2-) + FAD <=> H(+) + FADH2 + fumarate(2-)  (intracellular)
   Genes: CTDEC_0591 or CTDEC_0592 or CTDEC_0593
   KEGG R00408

3. (S)-malate hydro-lyase (fumarate-forming) (MNXR2338_i), EC 4.2.1.2
   H2O + fumarate(2-) <=> (S)-malate  (intracellular)
   Genes: CTDEC_0855
   KEGG R01082

4. (S)-malate:NAD+ oxidoreductase (MNXR3464_i), EC 1.1.1.299, 1.1.1.37, 1.1.1.38
   H(+) + NADH(2-) + oxaloacetate <=> NAD(+) + (S)-malate  (intracellular)
   Genes: CTDEC_0376
   KEGG R00342

5. succinyl-CoA:malate CoA-transferase (MNXR14596_i), EC 2.8.3.-
   succinyl-CoA(5-) + (S)-malate <=> (S)-malyl-CoA + succinate(2-)  (intracellular)
   Genes: CTDEC_0821 or CTDEC_0822
   KEGG R00406

6. 5-methyltetrahydrofolate:NAD+ oxidoreductase (MNXR3644_i), EC 1.5.1.20
   H(+) + NADH(2-) + (6R)-5,10-methylenetetrahydrofolate <=> 5-methyltetrahydrofolate(2-) + NAD(+)  (intracellular)
   KEGG R07168

7. Acetyl-CoA:carbon-dioxide ligase (ADP-forming) (MNXR358_i), EC 6.4.1.2
   H(+) + malonyl-CoA(5-) + ADP + phosphate <=> acetyl-CoA(4-) + ATP + bicarbonate  (intracellular)
   Genes: CTDEC_0123 or CTDEC_0124 or CTDEC_0265 or CTDEC_0293
   KEGG R00742

8. pyruvate:ferredoxin 2-oxidoreductase (CoA-acetylating) (MNXR56605_i), EC 1.2.7.-, 1.2.7.1
   H(+) + CO(2) + reduced ferredoxin + acetyl-CoA(4-) <=> CoA + oxidized ferredoxin + pyruvate  (intracellular)
   Genes: CTDEC_0245 or CTDEC_0246 or CTDEC_0247 or CTDEC_0557
   KEGG R01196

9. 2-oxoglutarate:ferredoxin oxidoreductase (decarboxylating) (MNXR3972_i), EC 1.2.7.3
   2 H(+) + CO(2) + 2 reduced ferredoxin + succinyl-CoA(5-) <=> CoA + 2 oxidized ferredoxin + 2-oxoglutarate  (intracellular)
   Genes: CTDEC_0054 or CTDEC_0055 or CTDEC_0400 or CTDEC_0557
   KEGG R01197

10. ATP:pyruvate,water phosphotransferase (MNXR4414_i), EC 2.7.9.2
   H2O + pyruvate + ATP <=> 2 H(+) + AMP + phosphoenolpyruvate + phosphate  (intracellular)
   Genes: CTDEC_0332
   KEGG R00199

11. phosphate:oxaloacetate carboxy-lyase (adding phosphate;phosphoenolpyruvate-forming) (MNXR4381_i), EC 4.1.1.31
   H(+) + oxaloacetate + phosphate <=> CO(2) + H2O + phosphoenolpyruvate  (intracellular)
   Genes: CTDEC_0710
   KEGG R00345

12. 5,10-methylenetetrahydrofolate:NADP+ oxidoreductase (MNXR3642_i), EC 1.5.1.5
   (6R)-5,10-methylenetetrahydrofolate + NADP(+) <=> (6R)-5,10-methenyltetrahydrofolate + NADPH  (intracellular)
   Genes: CTDEC_0078 or MetaCyc_GJU4_82_MONOMER
   KEGG R01220

13. 5,10-Methenyltetrahydrofolate 5-hydrolase (decyclizing) (MNXR3641_i), EC 3.5.4.9, 6.3.4.3
   H2O + (6R)-5,10-methenyltetrahydrofolate <=> H(+) + 10-formyltetrahydrofolate(2-)  (intracellular)
   Genes: CTDEC_0078 or MetaCyc_GJU4_82_MONOMER
   KEGG R01655

14. Formate:tetrahydrofolate ligase (ADP-forming) (MNXR2319_i), EC 3.5.4.9, 6.3.4.3
   ATP + formate + (6S)-5,6,7,8-tetrahydrofolate <=> 10-formyltetrahydrofolate(2-) + ADP + phosphate  (intracellular)
   KEGG R00943

15. citrate hydro-lyase (cis-aconitate-forming) (MNXR443_i), EC 4.2.1.3, 4.2.1.4
   H2O + cis-aconitate(3-) <=> citrate  (intracellular)
   KEGG R01325

Genes: CTDEC_0821, CTDEC_0822, CTDEC_0855, CTDEC_0376, CTDEC_0123, CTDEC_0124, CTDEC_0265, CTDEC_0293, CTDEC_0591, CTDEC_0592, CTDEC_0593, CTDEC_0078, MetaCyc_GJU4_82_MONOMER, CTDEC_0245, CTDEC_0246, CTDEC_0247, CTDEC_0557, CTDEC_0710, CTDEC_0332, CTDEC_0054, CTDEC_0055, CTDEC_0400